Cardiolipin Biosynthesis CL(22:5(7Z,10Z,13Z,16Z,19Z)/18:4(6Z,9Z,12Z,15Z)/14:0/20:3(11Z,14Z,17Z)) (SMP0327354)

Organism: Mus musculus
Category: Metabolite Pathway / Metabolic

Description:
Cardiolipin (CL) is an important component of the inner mitochondrial membrane where it constitutes about 20% of the total lipid composition. It is essential for the optimal function of numerous enzymes that are involved in mitochondrial energy metabolism (Wikipedia). Cardiolipin biosynthesis occurs mainly in the mitochondria, but there also exists an alternative synthesis route for CDP-diacylglycerol that takes place in the endoplasmic reticulum. This second route may supplement this pathway. All membrane-localized enzymes are coloured dark green in the image. First, dihydroxyacetone phosphate (or glycerone phosphate) from glycolysis is used by the cytosolic enzyme glycerol-3-phosphate dehydrogenase [NAD(+)] to synthesize sn-glycerol 3-phosphate. Second, the mitochondrial outer membrane enzyme glycerol-3-phosphate acyltransferase esterifies an acyl-group to the sn-1 position of sn-glycerol 3-phosphate to form 1-acyl-sn-glycerol 3-phosphate (lysophosphatidic acid or LPA). Third, the enzyme 1-acyl-sn-glycerol-3-phosphate acyltransferase converts LPA into phosphatidic acid (PA or 1,2-diacyl-sn-glycerol 3-phosphate) by esterifying an acyl-group to the sn-2 position of the glycerol backbone. PA is then transferred to the inner mitochondrial membrane to continue cardiolipin synthesis. Fourth, magnesium-dependent phosphatidate cytidylyltransferase catalyzes the conversion of PA into CDP-diacylglycerol. Fifth, CDP-diacylglycerol--glycerol-3-phosphate 3-phosphatidyltransferase synthesizes phosphatidylglycerophosphate (PGP). Sixth, phosphatidylglycerophosphatase and protein-tyrosine phosphatase dephosphorylates PGP to form phosphatidylglycerol (PG). Last, cardiolipin synthase catalyzes the synthesis of cardiolipin by transferring a phosphatidyl group from a second CDP-diacylglycerol to PG. It requires a divalent metal cation cofactor.

References:
PMID 3027100, PMID 3755721, PMID 3015943, PMID 1721057, PMID 16682971, PMID 16141072